Pathway: Pentose and glucuronate interconversions - Pseudomonas paraeruginosa
KEGG pathway ppaa00040
Organism: Pseudomonas paraeruginosa (Prokaryotes > Bacteria > other Gammaproteobacteria > Pseudomonas)
Genes are placed on KEGG's reference pathway by orthology. The organism may not use every step.
Only part of this genome's gene assignments is listed here.
Class: Metabolism > Carbohydrate metabolism

Reactions
UDP-glucose <=> UDP-glucuronate. UDP-glucose + H2O + 2 NAD+ <=> UDP-glucuronate + 2 NADH + 2 H+ (R00286, EC 1.1.1.22). Catalysed by UDPglucose 6-dehydrogenase: B7D75_14865.
D-Xylulose <=> D-Xylulose 5-phosphate. ATP + D-Xylulose <=> ADP + D-Xylulose 5-phosphate (R01639, EC 2.7.1.17). Catalysed by xylulokinase: xylB (B7D75_13380).
D-Glucose 1-phosphate => UDP-glucose. UTP + D-Glucose 1-phosphate <=> Diphosphate + UDP-glucose (R00289, EC 2.7.7.9). Catalysed by UTP--glucose-1-phosphate uridylyltransferase: galU (B7D75_14860).
